beta-Alanine metabolism - Listeria monocytogenes NE dc2014
KEGG pathway lmok00410
Organism: Listeria monocytogenes NE dc2014 (Prokaryotes > Bacteria > Bacilli > Listeria)
Projected from a reference pathway through KEGG orthologs, so not all of it need apply to this organism.
Class: Metabolism > Metabolism of other amino acids

[Reactions]
  3-Oxopropanoate => Acetyl-CoA. 3-Oxopropanoate + CoA + NAD+ <=> Acetyl-CoA + CO2 + NADH + H+ (R00705, EC 1.2.1.18, 1.2.1.27). Catalysed by malonate-semialdehyde dehydrogenase (acetylating) / methylmalonate-semialdehyde dehydrogenase: CQ02_02055.
  3-Oxopropanoate => Acetyl-CoA. 3-Oxopropanoate + CoA + NADP+ <=> Acetyl-CoA + CO2 + NADPH + H+ (R00706, EC 1.2.1.18). Catalysed by malonate-semialdehyde dehydrogenase (acetylating) / methylmalonate-semialdehyde dehydrogenase: CQ02_02055.
  beta-Alanine => Pantothenate. ATP + (R)-Pantoate + beta-Alanine <=> AMP + Diphosphate + Pantothenate (R02473, EC 6.3.2.1). Catalysed by pantoate--beta-alanine ligase: CQ02_09860.
  L-Aspartate => beta-Alanine. L-Aspartate <=> beta-Alanine + CO2 (R00489, EC 4.1.1.11, 4.1.1.15). Catalysed by aspartate 1-decarboxylase: CQ02_09855; glutamate decarboxylase: CQ02_12350.
  3-Ureidopropionate <=> beta-Alanine. 3-Ureidopropionate + H2O <=> beta-Alanine + CO2 + Ammonia (R00905, EC 3.5.1.6). Catalysed by beta-ureidopropionase / N-carbamoyl-L-amino-acid hydrolase: CQ02_02915.
